# Biosynthesis of various siderophores - Francisella philomiragia subsp. philomiragia ATCC 25015 O#319L
KEGG pathway fpt00975
Organism: Francisella philomiragia subsp. philomiragia ATCC 25015 O#319L (Prokaryotes > Bacteria > other Gammaproteobacteria > Francisella)
Genes are placed on KEGG's reference pathway by orthology. The organism may not use every step.
Class: Metabolism > Biosynthesis of other secondary metabolites

Reactions:
- Links L-Aspartate 4-semialdehyde and L-2,4-Diaminobutanoate. L-Glutamate + L-Aspartate 4-semialdehyde <=> 2-Oxoglutarate + L-2,4-Diaminobutanoate (R06977, EC 2.6.1.76). Catalysed by diaminobutyrate-2-oxoglutarate transaminase: BZ13_1105.
- Links L-2,4-Diaminobutanoate and 1,3-Diaminopropane. L-2,4-Diaminobutanoate <=> 1,3-Diaminopropane + CO2 (R07650, EC 4.1.1.86). Catalysed by L-2,4-diaminobutyrate decarboxylase: BZ13_1106.
- Cadaverine + FADH2 + Oxygen <=> N-Hydroxycadaverine + FAD + H2O (R13598, EC 1.14.13.-). Catalysed by putrescine/cadaverine/1,3-diaminopropane N-hydroxylase: BZ13_1108.
